Lactobacillus plantarum strain Lp813 (Tjmoutinho/Lactobacillus): Arginine and proline metabolism
Organism: Lactiplantibacillus plantarum
22 reactions and 20 genes.
The model file names no subsystems; reactions are grouped by the subsystem or pathway that their identifiers have in BiGG, VMH, KEGG or MetaCyc, so a group may be only a fragment of its pathway.

1. Creatinine iminohydrolase (rxn02090_c), EC 3.5.4.1, 3.5.4.21
   H2O + H+ + Creatinine <-> NH3 + N-Methylhydantoin  (cytosol)
   Genes: 1590_._485_._peg_._3081

2. 1-Pyrroline-4-hydroxy-2-carboxylate aminohydrolase (decyclizing) (rxn01635_c), EC 3.5.4.22
   NH3 + 2,5-Dioxopentanoate -> H2O + H+ + 1-Pyrroline-4-hydroxy-2-carboxylate  (cytosol)
   Genes: 1590_._485_._peg_._3079

3. gamma-glutamyl-gamma aminobutyric acid dehydrogenase (rxn05127_c), EC 1.2.1.-
   H2O + NADP + gamma-glutamyl-gamma-butyraldehyde -> NADPH + 2 H+ + gamma-Glutamyl-GABA  (cytosol)
   Genes: 1590_._485_._peg_._2932

4. N2-Acetyl-L-ornithine:2-oxoglutarate aminotransferase (rxn01637_c), EC 2.6.1.11
   2-Oxoglutarate + N-Acetylornithine <-> L-Glutamate + 2-Acetamido-5-oxopentanoate  (cytosol)
   Genes: 1590_._485_._peg_._1702

5. ATP:L-glutamate 5-phosphotransferase (rxn00179_c), EC 2.7.2.11
   ATP + L-Glutamate <-> ADP + L-Glutamyl 5-phosphate  (cytosol)
   Genes: 1590_._485_._peg_._89

6. L-glutamate-5-semialdehyde:NADP+ 5-oxidoreductase (phosphorylating) (rxn02373_c), EC 1.2.1.41
   NADPH + H+ + L-Glutamyl 5-phosphate -> NADP + Phosphate + L-Glutamate5-semialdehyde  (cytosol)
   Genes: 1590_._485_._peg_._88

7. L-glutamate 5-semialdehyde dehydratase (spontaneous) (rxn02374_c)
   L-Glutamate5-semialdehyde -> H2O + H+ + 1-Pyrroline-5-carboxylate  (cytosol)

8. L-Proline:NADP+ 5-oxidoreductase (rxn00931_c), EC 1.5.1.2
   NADP + L-Proline <-> NADPH + 2 H+ + 1-Pyrroline-5-carboxylate  (cytosol)
   Genes: 1590_._485_._peg_._1747

9. L-Proline:NAD+ 5-oxidoreductase (rxn00929_c), EC 1.5.1.2
   NAD + L-Proline <-> NADH + 2 H+ + 1-Pyrroline-5-carboxylate  (cytosol)
   Genes: 1590_._485_._peg_._1747

10. Acetyl-CoA:L-glutamate N-acetyltransferase (rxn00192_c), EC 2.3.1.1
   Acetyl-CoA + L-Glutamate -> CoA + H+ + N-Acetyl-L-glutamate  (cytosol)
   Genes: 1590_._485_._peg_._1700

11. N2-Acetyl-L-ornithine:L-glutamate N-acetyltransferase (rxn01636_c), EC 2.3.1.35
   L-Glutamate + N-Acetylornithine <-> Ornithine + N-Acetyl-L-glutamate  (cytosol)
   Genes: 1590_._485_._peg_._1700

12. L-ornithine carboxy-lyase (putrescine-forming) (rxn00470_c), EC 4.1.1.17
   Ornithine + H+ -> CO2 + Putrescine  (cytosol)
   Genes: 1590_._485_._peg_._741

13. L-Arginine:4-aminobutanoate amidinotransferase (rxn01461_c), EC 2.1.4.1
   L-Arginine + GABA <-> Ornithine + 4-Guanidinobutanoate  (cytosol)
   Genes: 1590_._485_._peg_._713

14. Carbamoyl-phosphate:L-ornithine carbamoyltransferase (rxn01019_c), EC 2.1.3.3
   Ornithine + Carbamoylphosphate -> Phosphate + H+ + Citrulline  (cytosol)
   Genes: 1590_._485_._peg_._1703

15. ATP:N-acetyl-L-glutamate 5-phosphotransferase (rxn01917_c), EC 2.7.2.8
   ATP + N-Acetyl-L-glutamate <-> ADP + n-acetylglutamyl-phosphate  (cytosol)
   Genes: 1590_._485_._peg_._1701 or 1590_._485_._peg_._1701

16. N-acetyl-L-glutamate-5-semialdehyde:NADP+ 5-oxidoreductase (phosphrylating) (rxn02465_c), EC 1.2.1.38
   NADPH + H+ + n-acetylglutamyl-phosphate -> NADP + Phosphate + 2-Acetamido-5-oxopentanoate  (cytosol)
   Genes: 1590_._485_._peg_._1699

17. 4-Guanidinobutanamide amidohydrolase (rxn02275_c), EC 3.5.1.4
   H2O + 4-Guanidinobutanamide -> NH3 + 4-Guanidinobutanoate  (cytosol)
   Genes: 1590_._485_._peg_._1479

18. carbamoyl-phosphate:N2-acetyl-L-ornithine carbamoyltransferase (rxn05012_c), EC 2.1.3.9
   Carbamoylphosphate + N-Acetylornithine -> Phosphate + H+ + N-Acetyl-L-citrulline  (cytosol)
   Genes: 1590_._485_._peg_._1177 or 1590_._485_._peg_._714 or 1590_._485_._peg_._821

19. 4-Aminobutyraldehyde:NAD+ oxidoreductase (rxn01459_c), EC 1.2.1.3
   H2O + NADP + 4-Aminobutanal -> NADPH + 2 H+ + GABA  (cytosol)
   Genes: 1590_._485_._peg_._2194

20. 4-aminobutanal:NAD+ 1-oxidoreductase (rxn01851_c), EC 1.2.1.-, 1.2.1.19, 1.2.1.3
   H2O + NAD + 4-Aminobutanal -> NADH + 2 H+ + GABA  (cytosol)
   Genes: 1590_._485_._peg_._2194 or 1590_._485_._peg_._2932

21. rxn05126 (rxn05126_c), EC 1.2.1.-
   H2O + NAD + gamma-glutamyl-gamma-butyraldehyde -> NADH + 2 H+ + gamma-Glutamyl-GABA  (cytosol)
   Genes: 1590_._485_._peg_._2932

22. Urea-1-carboxylate amidohydrolase (rxn00002_c), EC 3.5.1.54
   H2O + 3 H+ + Allophanate -> 2 CO2 + 2 NH3  (cytosol)
   Genes: 1590_._485_._peg_._3447 and 1590_._485_._peg_._3460

Genes: 1590_._485_._peg_._89, 1590_._485_._peg_._1700, 1590_._485_._peg_._3081, 1590_._485_._peg_._741, 1590_._485_._peg_._3079, 1590_._485_._peg_._2932, 1590_._485_._peg_._1702, 1590_._485_._peg_._1479, 1590_._485_._peg_._1701, 1590_._485_._peg_._1747, 1590_._485_._peg_._1177, 1590_._485_._peg_._714, 1590_._485_._peg_._821, 1590_._485_._peg_._713, 1590_._485_._peg_._2194, 1590_._485_._peg_._88, 1590_._485_._peg_._1699, 1590_._485_._peg_._3447, 1590_._485_._peg_._3460, 1590_._485_._peg_._1703